TBepi2754Balanced (celawson87/reverseEcology): Choline and Betaine Uptake and Betaine Biosynthesis
Organism: an organism or community that the file does not name
7 reactions and 5 genes.

- ATP [cytoplasm] + H2O [cytoplasm] + Butyro-betaine [extracellular] -> ADP [cytoplasm] + H+ [cytoplasm] + Phosphate [cytoplasm] + Butyro-betaine [cytoplasm]. Butyro-betaine ABC transport, encoded by unknown genes and kb|g.236047.CDS.905.
- ATP [cytoplasm] + H2O [cytoplasm] + BET [extracellular] -> ADP [cytoplasm] + H+ [cytoplasm] + Phosphate [cytoplasm] + BET [cytoplasm]. Betaine-ABC transport (EC 3.A.1.12.-), encoded by kb|g.236047.CDS.907 or unknown genes and kb|g.236047.CDS.905).
- ATP [cytoplasm] + H2O [cytoplasm] + crotonobetaine [extracellular] -> ADP [cytoplasm] + H+ [cytoplasm] + Phosphate [cytoplasm] + crotonobetaine [cytoplasm]. Crotono-betaine ABC transport, encoded by unknown genes and kb|g.236047.CDS.905.
- ATP [cytoplasm] + H2O [cytoplasm] + ARSENOBETAINE [extracellular] -> ADP [cytoplasm] + H+ [cytoplasm] + Phosphate [cytoplasm] + ARSENOBETAINE [cytoplasm]. arsenobetaine transport in via ABC system, encoded by unknown genes and kb|g.236047.CDS.905.
- NAD + Choline <-> H+ + NADH + Betaine aldehyde in the cytoplasm. choline dehydrogenase (EC 1.1.1.1), encoded by kb|g.236047.CDS.903.
- NAD + H2O + Betaine aldehyde -> 2 H+ + NADH + BET in the cytoplasm. p-cumic alcohol:NAD+ oxidoreductase (EC 1.2.1.8), encoded by kb|g.236047.CDS.487 or kb|g.236047.CDS.908.
- H2O + NADP + Betaine aldehyde -> 2 H+ + NADPH + BET in the cytoplasm. p-Cumic alcohol:NADP+ oxidoreductase (EC 1.2.1.8), encoded by kb|g.236047.CDS.487 or kb|g.236047.CDS.908.

Genes: kb|g.236047.CDS.905, kb|g.236047.CDS.487, kb|g.236047.CDS.908, kb|g.236047.CDS.907, kb|g.236047.CDS.903